Ubiquinone and other terpenoid-quinone biosynthesis in Escherichia coli p0305293 5
Subsystem of AGORA2 Escherichia coli p0305293 5, a genome-scale metabolic model of Escherichia coli p0305293 5, version 2.01. It holds 28 reactions and 17 genes.

reaction | equation | compartment | EC | gene rule | PMID
oxidoreductase | 2-Octaprenyl-3-methyl-6-methoxy-1,4-benzoquinone + NADPH + O2 -> H2O + NADP+ + 2-Octaprenyl-3-methyl-5-hydroxy-6-methoxy-1,4-benzoquinone | cytosol | 1.14.13.- | 1116093.3.1049_16.peg | -
3-demethylubiquinone-9 3-o-methyltransferase | S-Adenosyl-L-methionine + 2-Octaprenyl-3-methyl-5-hydroxy-6-methoxy-1,4-benzoquinone <-> S-Adenosyl-L-homocysteine + Ubiquinone-8 | cytosol | 2.1.1.64 | 1116093.3.2857_11.peg or 1116093.3.2857_11.peg | -
S-adenosylmethione,2-demthylmenaquinone methyltransferase (menaquinone 7) | S-Adenosyl-L-homocysteine + Menaquinol 7 + NADP+ -> 2-Demethylmenaquinone 7 + S-Adenosyl-L-methionine + NADPH | cytosol | - | - | -
1,4-dihydroxy-2-naphthoate polyprenyltransferase | 2-Demethylmenaquinone 7 + CO2 + NADH + Diphosphate -> 1,4-Dihydroxy-2-naphthoate + all-trans-Heptaprenyl diphosphate + NAD+ | cytosol | 2.5.1.74 | - | -
1,4-dihydroxy-2-naphthoate octaprenyltransferase | 1,4-Dihydroxy-2-naphthoate + all-trans-Octaprenyl diphosphate -> 2-Demethylmenaquinone 8 + CO2 + H+ + Diphosphate | cytosol | - | 1116093.3.4594.peg | -
S-adenosylmethione:2-demthylmenaquinone methyltransferase (menaquinone 8) | 2-Demethylmenaquinone 8 + S-Adenosyl-L-methionine <-> S-Adenosyl-L-homocysteine + H+ + Menaquinone 8 | cytosol | - | 1116093.3.4476.peg | -
1,4-dihydroxy-2-naphthoate octaprenyltransferase | 1,4-Dihydroxy-2-naphthoate + H+ + all-trans-Octaprenyl diphosphate -> 2-Demethylmenaquinol 8 + CO2 + Diphosphate | cytosol | 2.5.1.74 | - | -
S-adenosylmethione:2-demthylmenaquinole methyltransferase (menaquinone 8) | 2-Demethylmenaquinol 8 + S-Adenosyl-L-methionine -> S-Adenosyl-L-homocysteine + H+ + Menaquinol 8 | cytosol | 2.1.1.163 | - | -
3-Dimethylubiquinonol 3-methyltransferase | 2-Octaprenyl-3-methyl-5-hydroxy-6-methoxy-1,4-benzoquinol + S-Adenosyl-L-methionine -> S-Adenosyl-L-homocysteine + H+ + Ubiquinol-8 | cytosol | 2.1.1.64 | - | -
2-octaprenyl-6-hydroxyphenol methylase | 2-Octaprenyl-6-hydroxyphenol + S-Adenosyl-L-methionine -> 2-Octaprenyl-6-methoxyphenol + S-Adenosyl-L-homocysteine + H+ | cytosol | 2.1.1.222, 2.1.1.64 | 1116093.3.2857_11.peg or 1116093.3.2857_11.peg | -
2-octaprenyl-6-methoxyphenol hydroxylase | 2-Octaprenyl-6-methoxyphenol + O2 -> 2-Octaprenyl-6-methoxy-1,4-benzoquinone + H2O | cytosol | 1.14.13.- | 1116093.3.3513.peg | -
2-octaprenyl-6-methoxyphenol hydroxylase (anaerobic) | 2-Octaprenyl-6-methoxyphenol + 2 ATP + 3 H2O + NAD+ -> 2-Octaprenyl-6-methoxy-1,4-benzoquinol + 2 ADP + 3 H+ + NADH + 2 phosphate | cytosol | 1.14.13.- | - | -
2-Octaprenyl-6-methoxy-benzoquinol methylase | 2-Octaprenyl-6-methoxy-1,4-benzoquinol + S-Adenosyl-L-methionine -> 2-Octaprenyl-3-methyl-6-methoxy- 1,4-benzoquinol + S-Adenosyl-L-homocysteine + H+ | cytosol | 2.1.1.201 | - | -
2-Octaprenyl-3-methyl-6-methoxy-1,4-benzoquinol hydroxylase (anaerobic) | 2-Octaprenyl-3-methyl-6-methoxy- 1,4-benzoquinol + 2 ATP + 3 H2O + NAD+ -> 2-Octaprenyl-3-methyl-5-hydroxy-6-methoxy-1,4-benzoquinol + 2 ADP + 3 H+ + NADH + 2 phosphate | cytosol | 1.14.13.- | - | -
Chorismate pyruvate lyase | chorismate -> 4-hydroxybenzoate + Pyruvate | cytosol | 4.1.3.40 | 1116093.3.4700_1.peg | -
Hydroxybenzoate octaprenyltransferase | 4-hydroxybenzoate + all-trans-Octaprenyl diphosphate -> 3-Octaprenyl-4-hydroxybenzoate + Diphosphate | cytosol | 2.5.1.39 | 1116093.3.4701_4.peg | -
Octaprenyl-hydroxybenzoate decarboxylase | 3-Octaprenyl-4-hydroxybenzoate + H+ -> 2-Octaprenylphenol + CO2 | cytosol | 4.1.1.- | 1116093.3.4484_6.peg | -
R04987 | 2-Octaprenylphenol + H+ + NADPH + O2 -> 2-Octaprenyl-6-hydroxyphenol + H2O + NADP+ | cytosol | 1.14.13.- | 1116093.3.3512.peg | -
2-Octaprenylphenol hydroxylase (anaerobic) | 2-Octaprenylphenol + 2 ATP + 3 H2O + NAD+ -> 2-Octaprenyl-6-hydroxyphenol + 2 ADP + 3 H+ + NADH + 2 phosphate | cytosol | - | - | -
2 succinyl 6 hydroxy 2 4 cyclohexadiene 1 carboxylate synthase | 2-Oxoglutarate + H+ + Isochorismate <-> 2-Succinyl-6-hydroxy-2,4-cyclohexadiene-1-carboxylate + CO2 + Pyruvate | cytosol | 4.2.99.20, 2.2.1.9 | - | -
O-succinylbenzoate-CoA synthase | 2-Succinyl-6-hydroxy-2,4-cyclohexadiene-1-carboxylate -> H2O + o-Succinylbenzoate | cytosol | 4.2.1.- | 1116093.3.2885.peg | -
o-succinylbenzoate-CoA ligase | ATP + CoA + o-Succinylbenzoate -> AMP + Diphosphate + O-Succinylbenzoyl-CoA | cytosol | 6.2.1.26 | 1116093.3.2884.peg | -
1,4-dihydroxy-2-naphthoyl-CoA synthase | H+ + O-Succinylbenzoyl-CoA -> 1,4-Dihydroxy-2-naphthoyl-CoA + H2O | cytosol | - | ECP03052935_RS14935 | -
1,4-dihydroxy-2-naphthoyl-CoA hydrolase | 1,4-Dihydroxy-2-naphthoyl-CoA + H2O -> CoA + 1,4-Dihydroxy-2-naphthoate + H+ | cytosol | - | 1116093.3.2295.peg | -
naphthoate synthase | O-Succinylbenzoyl-CoA -> CoA + 1,4-Dihydroxy-2-naphthoate | cytosol | 4.1.3.36 | 1116093.3.2886.peg | -
isochorismate synthase | chorismate <-> Isochorismate | cytosol | 5.4.99.6 | 1116093.3.2889.peg | -
2-succinyl-5-enolpyruvyl-6-hydroxy-3-cyclohexene-1-carboxylic-acid synthase | 2-Oxoglutarate + H+ + Isochorismate -> 2-Succinyl-5-enolpyruvyl-6-hydroxy-3-cyclohexene-1-carboxylate + CO2 | cytosol | 2.2.1.9 | 1116093.3.2888.peg | -
2-succinyl-6-hydroxy-2,4-cyclohexadiene-1-carboxylate synthase | 2-Succinyl-5-enolpyruvyl-6-hydroxy-3-cyclohexene-1-carboxylate -> 2-Succinyl-6-hydroxy-2,4-cyclohexadiene-1-carboxylate + Pyruvate | cytosol | 4.2.99.20 | 1116093.3.2887.peg | -

Genes: 1116093.3.1049_16.peg, 1116093.3.3513.peg, 1116093.3.4476.peg, 1116093.3.4700_1.peg, 1116093.3.4594.peg, ECP03052935_RS14935, 1116093.3.2857_11.peg, 1116093.3.4701_4.peg, 1116093.3.2889.peg, 1116093.3.2295.peg, 1116093.3.3512.peg, 1116093.3.2886.peg, 1116093.3.4484_6.peg, 1116093.3.2888.peg, 1116093.3.2887.peg, 1116093.3.2884.peg, 1116093.3.2885.peg